NAD Metabolism in an organism or community that the file does not name
Subsystem of SRR9275484.asm1 (Gibbons-Lab/2021_microbiome_course_data), a genome-scale metabolic model of an organism or community that the file does not name. It holds 6 reactions and 4 genes.
The model file names no subsystems; reactions are grouped by the subsystem or pathway that their identifiers have in BiGG, VMH, KEGG or MetaCyc, so a group may be only a fragment of its pathway.

1. Deamino-NAD+ nucleotidohydrolase (DNADDP), EC 3.6.1.22, 3.6.1.9
   Deamino-NAD+ + H2O -> AMP + 2 H+ + Nicotinate D-ribonucleotide  (cytosol)
   Genes: k141_38_21
   KEGG R03004; MetaNetX MNXR97624

2. 5'-nucleotidase (NT5C), EC 3.1.3.-, 3.1.3.5
   H2O + Nicotinate D-ribonucleotide -> Nicotinate D-ribonucleoside + Phosphate  (cytosol)
   Genes: k141_98_65
   Rhea 30935, 30936; KEGG R03346; MetaNetX MNXR102027

3. Nicotinate-mononucleotide adenylyltransferase (NADS2), EC 6.3.5.1
   ATP + Deamino-NAD+ + L-Glutamine + H2O -> AMP + L-Glutamate + H+ + NAD+ + Diphosphate  (cytosol)
   Genes: k141_70_25
   Rhea 24384, 24385; KEGG R00257; MetaNetX MNXR97678

4. Nicotinamide ribonucleotide phosphohydrolase (NMNHYD), EC 3.1.3.-, 3.1.3.5
   H2O + NMN -> Phosphate + N Ribosylnicotinamide  (cytosol)
   Genes: k141_98_65
   Rhea 30815, 30816; KEGG R02323; MetaNetX MNXR101970

5. Purine nucleoside phosphorylase (PNP), EC 2.4.2.1
   Phosphate + N Ribosylnicotinamide <-> H+ + Nicotinamide + Alpha-D-Ribose 1-phosphate  (cytosol)
   Genes: k141_51_13
   KEGG R02294; MetaNetX MNXR103048

6. Nucleotide phosphatase (NP1), EC 2.4.2.1
   H+ + Nicotinate + Alpha-D-Ribose 1-phosphate -> Nicotinate D-ribonucleoside + Phosphate  (cytosol)
   Genes: k141_51_13
   KEGG R02295; MetaNetX MNXR102011